Lactobacillus pobuzihii strain NBRC 103219 (Tjmoutinho/Lactobacillus): Alanine, aspartate and glutamate metabolism
Organism: Ligilactobacillus pobuzihii
10 reactions and 13 genes.
The model file names no subsystems; reactions are grouped by the subsystem or pathway that their identifiers have in BiGG, VMH, KEGG or MetaCyc, so a group may be only a fragment of its pathway.

1. Succinate-semialdehyde:NADP+ oxidoreductase (rxn00509_c), EC 1.2.1.16, 1.2.1.79
   H2O + NADP + 4-Oxobutanoate → NADPH + Succinate + 2 H+  (cytosol)
   Genes: 449659_._4_._peg_._1686 or 449659_._4_._peg_._1921 or 449659_._4_._peg_._879

2. Succinate-semialdehyde:NAD+ oxidoreductase (rxn00508_c), EC 1.2.1.16, 1.2.1.24
   H2O + NAD + 4-Oxobutanoate → NADH + Succinate + 2 H+  (cytosol)
   Genes: 449659_._4_._peg_._1686 or 449659_._4_._peg_._1921 or 449659_._4_._peg_._879

3. Carbon-dioxide:ammonia ligase (ADP-forming,carbamate-phosphorylating) (rxn00113_c), EC 6.3.4.16, 6.3.4.16-
   H2O + 2 ATP + CO2 + NH3 ⇌ 2 ADP + Phosphate + 3 H+ + Carbamoylphosphate  (cytosol)
   Genes: 449659_._4_._peg_._453

4. L-Alanine:NAD+ oxidoreductase (deaminating) (rxn00278_c), EC 1.4.1.1
   H2O + NAD + L-Alanine ⇌ NADH + NH3 + Pyruvate + H+  (cytosol)
   Genes: 449659_._4_._peg_._1475

5. L-aspartate:L-glutamine amido-ligase (AMP-forming) (rxn00416_c), EC 6.3.5.4
   H2O + ATP + L-Aspartate + L-Glutamine → PPi + AMP + L-Glutamate + 2 H+ + L-Asparagine  (cytosol)
   Genes: 449659_._4_._peg_._1683

6. L-Glutamate:ammonia ligase (ADP-forming) (rxn00187_c), EC 6.3.1.2
   ATP + NH3 + L-Glutamate → ADP + Phosphate + L-Glutamine + H+  (cytosol)
   Genes: 449659_._4_._peg_._44

7. L-Glutamate:NADP+ oxidoreductase (deaminating) (rxn00184_c), EC 1.4.1.3, 1.4.1.4
   H2O + NADP + L-Glutamate ⇌ NADPH + NH3 + 2-Oxoglutarate + H+  (cytosol)
   Genes: 449659_._4_._peg_._872

8. L-Aspartate:2-oxoglutarate aminotransferase (rxn00260_c), EC 2.6.1.1
   2-Oxoglutarate + L-Aspartate ⇌ L-Glutamate + Oxaloacetate  (cytosol)
   Genes: 449659_._4_._peg_._1592 or 449659_._4_._peg_._2076 or 449659_._4_._peg_._228

9. L-Asparagine amidohydrolase (rxn00342_c), EC 3.5.1.1, 3.5.1.38
   H2O + L-Asparagine → NH3 + L-Aspartate  (cytosol)
   Genes: 449659_._4_._peg_._591

10. L-Aspartate:ammonia ligase (AMP-forming) (rxn00340_c), EC 6.3.1.1, 6.3.5.4
   ATP + NH3 + L-Aspartate → PPi + AMP + 2 H+ + L-Asparagine  (cytosol)
   Genes: 449659_._4_._peg_._1915

Genes: 449659_._4_._peg_._1686, 449659_._4_._peg_._1921, 449659_._4_._peg_._879, 449659_._4_._peg_._1683, 449659_._4_._peg_._1915, 449659_._4_._peg_._44, 449659_._4_._peg_._453, 449659_._4_._peg_._872, 449659_._4_._peg_._1475, 449659_._4_._peg_._1592, 449659_._4_._peg_._2076, 449659_._4_._peg_._228, 449659_._4_._peg_._591